Biosynthesis of vancomycin group antibiotics in Desulfitobacterium dehalogenans (strain ATCC 51507 / DSM 9161 / JW/IU-DC1)
Subsystem of Path2Models BMID000000142715, a genome-scale metabolic model of Desulfitobacterium dehalogenans (strain ATCC 51507 / DSM 9161 / JW/IU-DC1). It holds 1 reaction and 1 gene.
The model assigns no subsystems; reactions are grouped by the KEGG pathway of their KEGG reaction, so a group may be only a fragment of its pathway. Arrows are two-way because the pipeline did not curate directions.

- H2O + dTDP-4-dehydro-6-deoxy-alpha-D-glucose <=> dTDP-alpha-D-glucose in the intracellular. dTDPglucose 4,6-hydro-lyase (EC 4.2.1.46), encoded by Desde_0235.